One subsystem of AGORA2 Sarcina nov ERR2221229, a genome-scale metabolic model of Sarcina nov ERR2221229, version 2.01: 7 reactions and 7 genes.

reaction | equation | compartment | EC | gene rule | PMID
3-deoxy-D-arabino-heptulosonate 7-phosphate synthetase | D-Erythrose 4-phosphate + H2O + Phosphoenolpyruvate -> 2-Dehydro-3-deoxy-D-arabino-heptonate 7-phosphate + phosphate | cytosol | 4.1.2.15 | unknown genes and ERR2221229.contigs.RAST.CDS.1163 | -
3-dehydroquinate synthase | 2-Dehydro-3-deoxy-D-arabino-heptonate 7-phosphate -> 3-Dehydroquinate + phosphate | cytosol | 4.2.3.4 | ERR2221229.contigs.RAST.CDS.1162 | -
3-dehydroquinate dehydratase, irreversible | 3-Dehydroquinate -> 3-Dehydroshikimate + H2O | cytosol | 4.2.1.10 | ERR2221229.contigs.RAST.CDS.1156 | -
shikimate dehydrogenase | 3-Dehydroshikimate + H+ + NADPH <-> NADP+ + Shikimate | cytosol | 1.1.1.25 | ERR2221229.contigs.RAST.CDS.1158 | -
shikimate kinase | ATP + Shikimate -> ADP + H+ + Shikimate 5-phosphate | cytosol | 2.7.1.71 | ERR2221229.contigs.RAST.CDS.1157 | -
3-phosphoshikimate 1-carboxyvinyltransferase | Phosphoenolpyruvate + Shikimate 5-phosphate <-> 5-O-(1-Carboxyvinyl)-3-phosphoshikimate + phosphate | cytosol | 2.5.1.19 | ERR2221229.contigs.RAST.CDS.1161 | -
chorismate synthase | 5-O-(1-Carboxyvinyl)-3-phosphoshikimate -> chorismate + phosphate | cytosol | 4.2.3.5 | ERR2221229.contigs.RAST.CDS.1160 | -

Subsystem: Phenylalanine metabolism